Cardiolipin Biosynthesis CL(20:4(5Z,8Z,11Z,14Z)/16:0/16:0/16:1(9Z)) (SMP0681852)

Organism: Rattus norvegicus
Category: Metabolite Pathway / Metabolic
Propagated by homology from SMP0233462

Summary
Cardiolipin (CL) is an important component of the inner mitochondrial membrane where it constitutes about 20% of the total lipid composition. It is essential for the optimal function of numerous enzymes that are involved in mitochondrial energy metabolism (Wikipedia). Cardiolipin biosynthesis occurs mainly in the mitochondria, but there also exists an alternative synthesis route for CDP-diacylglycerol that takes place in the endoplasmic reticulum. This second route may supplement this pathway. All membrane-localized enzymes are coloured dark green in the image. First, dihydroxyacetone phosphate (or glycerone phosphate) from glycolysis is used by the cytosolic enzyme glycerol-3-phosphate dehydrogenase [NAD(+)] to synthesize sn-glycerol 3-phosphate. Second, the mitochondrial outer membrane enzyme glycerol-3-phosphate acyltransferase esterifies an acyl-group to the sn-1 position of sn-glycerol 3-phosphate to form 1-acyl-sn-glycerol 3-phosphate (lysophosphatidic acid or LPA). Third, the enzyme 1-acyl-sn-glycerol-3-phosphate acyltransferase converts LPA into phosphatidic acid (PA or 1,2-diacyl-sn-glycerol 3-phosphate) by esterifying an acyl-group to the sn-2 position of the glycerol backbone. PA is then transferred to the inner mitochondrial membrane to continue cardiolipin synthesis. Fourth, magnesium-dependent phosphatidate cytidylyltransferase catalyzes the conversion of PA into CDP-diacylglycerol. Fifth, CDP-diacylglycerol--glycerol-3-phosphate 3-phosphatidyltransferase synthesizes phosphatidylglycerophosphate (PGP). Sixth, phosphatidylglycerophosphatase and protein-tyrosine phosphatase dephosphorylates PGP to form phosphatidylglycerol (PG). Last, cardiolipin synthase catalyzes the synthesis of cardiolipin by transferring a phosphatidyl group from a second CDP-diacylglycerol to PG. It requires a divalent metal cation cofactor.

References
PMID 15057822, PMID 22673903, PMID 15489334, PMID 15632090